Glyoxylate and dicarboxylate metabolism in Bacteroides sp.
Subsystem of Bacteroides sp. 3_1_33FAA (cgj-tang/MAMBO_MCMC_run), a genome-scale metabolic model of Bacteroides sp.. It holds 3 reactions and 2 genes.
The model file names no subsystems; reactions are grouped by the subsystem or pathway that their identifiers have in BiGG, VMH, KEGG or MetaCyc, so a group may be only a fragment of its pathway.

reaction | equation | compartment | EC | gene rule | PMID
2-dehydro-3-deoxy-phosphogluconate aldolase | 4-hydroxy-2-oxoglutarate(2-) <-> glyoxylate + pyruvate | cytosol | 4.1.2.14 | 0000000.0.peg.4278 | -
Glycolate dehydrogenase (NAD) | glycolate + NAD+ <-> glyoxylate + H+ + NADH | cytosol | 1.1.1.26 | - | -
Glycolaldehyde dehydrogenase | glycolaldehyde + H2O + NAD+ <-> glycolate + 2 H+ + NADH | cytosol | 1.2.1.21 | 0000000.0.peg.3453 | -